Vitamin B6 metabolism in Lactiplantibacillus plantarum
Subsystem of Lactobacillus plantarum strain Lp90 (Tjmoutinho/Lactobacillus), a genome-scale metabolic model of Lactiplantibacillus plantarum. It holds 7 reactions and 4 genes.
The model file names no subsystems; reactions are grouped by the subsystem or pathway that their identifiers have in BiGG, VMH, KEGG or MetaCyc, so a group may be only a fragment of its pathway.

1. D-erythrose 4-phosphate:NAD+ oxidoreductase, EC 1.2.1.72
   H2O + NAD + D-Erythrose4-phosphate => NADH + 2 H+ + 4-Phosphoerythronate  (cytosol)
   Genes: 1590_._142_._peg_._649

2. ATP:pyridoxal 5'-phosphotransferase, EC 2.7.1.35
   ATP + Pyridoxal <=> ADP + Pyridoxal phosphate + H+  (cytosol)
   Genes: 1590_._142_._peg_._517

3. O-Phospho-4-hydroxy-L-threonine phospho-lyase (adding water), EC 4.2.3.1
   H2O + 4-(Phosphonooxy)-threonine => Phosphate + 4-Hydroxy-L-threonine  (cytosol)
   Genes: 1590_._142_._peg_._2493

4. ATP:pyridoxine 5'-phosphotransferase, EC 2.7.1.-, 2.7.1.35
   ATP + Pyridoxol <=> ADP + H+ + Pyridoxine phosphate  (cytosol)
   Genes: 1590_._142_._peg_._517

5. ATP:pyridoxal 5'-phosphotransferase, EC 2.7.1.35
   ATP + PM <=> ADP + H+ + Pyridoxamine phosphate  (cytosol)
   Genes: 1590_._142_._peg_._517

6. O-Phospho-4-hydroxy-L-threonine:2-oxoglutarate aminotransferase, EC 2.6.1.52
   2-Oxoglutarate + 4-(Phosphonooxy)-threonine <=> L-Glutamate + 2-Oxo-3-hydroxy-4-phosphobutanoate  (cytosol)
   Genes: 1590_._142_._peg_._195

7. Pyridoxal 5-phosphate synthase
   L-Glutamine + Glyceraldehyde3-phosphate + D-Ribulose5-phosphate => 3 H2O + Phosphate + Pyridoxal phosphate + L-Glutamate + H+  (cytosol)